One subsystem of AGORA2 Escherichia coli O104 H4 str 11 4632 C2, a genome-scale metabolic model of Escherichia coli O104 H4 str 11 4632 C2, version 2.01: 21 reactions and 14 genes.

reaction | equation | compartment | EC | gene rule | PMID
adenosylcobinamide amidohydrolase | adenosyl-cobyric acid + 1-Aminopropan-2-ol <-> Adenosyl cobinamide + H2O | cytosol | 3.5.1.90 | WP_001386777.1 | -
Adenosyl cobinamide kinase | Adenosyl cobinamide + ATP -> Adenosyl cobinamide phosphate + ADP + H+ | cytosol | 2.7.1.156 | EULG_RS05655 or (WP_000951795.1 or EULG_RS16925) | -
Adenosyl cobinamide phosphate guanyltransferase | Adenosyl cobinamide phosphate + GTP + H+ -> Adenosine-GDP-cobinamide + Diphosphate | cytosol | 2.7.1.156 | 1068618.3.4124_35.peg | -
Adenosylcobalamin 5-phosphate synthase | Adenosine-GDP-cobinamide + N1-(alpha-D-ribosyl)-5,6-dimethylbenzimidazole -> Adenosylcobalamin + GMP + H+ | cytosol | 3.1.3.73 | 1068618.3.4123_37.peg | -
cob(I)alamin adenosyltransferase | ATP + Cob(I)alamin + H+ <-> Adenosylcobalamin + triphosphate(5-) | cytosol | 2.5.1.17 | - | -
Cobinamide adenyltransferase | ATP + Cobinamide + H+ <-> Adenosyl cobinamide + triphosphate(5-) | cytosol | 2.5.1.17 | EULG_RS09950 | -
Adenosyl cobinamide kinase (GTP) | Adenosyl cobinamide + GTP -> Adenosyl cobinamide phosphate + GDP + H+ | cytosol | 2.7.1.156 | EULG_RS05655 or (WP_000951795.1 or EULG_RS16925) | -
adenosylcobinamide-phosphate synthase | adenosyl-cobyric acid + 1-Aminopropan-2-ol + ATP -> Adenosyl cobinamide + ADP + H+ + phosphate | cytosol | 6.3.1.10 | 1068618.3.3037.peg | -
adenosylcobinamide-phosphate synthase | adenosyl-cobyric acid + D-1-Aminopropan-2-ol O-phosphate + ATP -> Adenosyl cobinamide phosphate + ADP + H+ + phosphate | cytosol | 6.3.1.10 | 1068618.3.3037.peg | -
precorrin-4 C11-methyltransferase | S-Adenosyl-L-methionine + cobalt-precorrin 4 -> S-Adenosyl-L-homocysteine + cobalt-precorrin 5 + H+ | cytosol | 2.1.1.133 | - | -
S adenosyl L methionine precorrin 1 C methyltransferase | S-Adenosyl-L-methionine + Precorrin 1 <-> S-Adenosyl-L-homocysteine + dihydrosirohydrochlorin | cytosol | - | EULG_RS22970 | -
S adenosyl L methionine uroporphyrinogen III C methyltransferase | S-Adenosyl-L-methionine + Uroporphyrinogen III <-> S-Adenosyl-L-homocysteine + H+ + Precorrin 1 | cytosol | - | EULG_RS22970 | -
sirohydrochlorin dehydrogenase (NAD) | dihydrosirohydrochlorin + NAD+ -> H+ + NADH + sirohydrochlorin | cytosol | 1.3.1.76, 2.1.1.107 | 1068618.3.459_1.peg or 1068618.3.459_1.peg | -
sirohydrochlorin ferrochelatase | Fe2+ + sirohydrochlorin -> 3 H+ + Siroheme | cytosol | 2.1.1.107, 1.3.1.76, 4.99.1.4 | EULG_RS22970 | -
precorrin-5 C1-methyltransferase | S-Adenosyl-L-methionine + cobalt-precorrin 5 + H2O -> Acetaldehyde + S-Adenosyl-L-homocysteine + cobalt-precorrin 6 + H+ | cytosol | 2.1.1.- | - | -
Oxygen Independent coproporphyrinogen-III oxidase | 2 S-Adenosyl-L-methionine + Coproporphyrinogen III -> 2 CO2 + 2 5-Deoxyadenosine + 2 L-methionine + Protoporphyrinogen IX | cytosol | 1.3.99.22 | EULG_RS20060 | -
protoporphyrinogen oxidase (anaerobic) | 3 Fumarate + Protoporphyrinogen IX -> Protoporphyrin + 3 Succinate | cytosol | 1.3.3.4 | EULG_RS20140 | -
cob(II)yrinic acid a,c-diamide reductase | 2 Cob(II)yrinate a,c diamide + NADH -> 2 Cob(I)yrinate a,c diamide + H+ + NAD+ | cytosol | 1.16.8.1 | - | -
cob(I)yrinic acid a,c-diamide adenosyltransferase | ATP + Cob(I)yrinate a,c diamide + H+ -> Adenosyl cobyrinate diamide + triphosphate(5-) | cytosol | 2.5.1.17 | 1068618.3.3243_29.peg | -
L threonine kinase | ATP + L-threonine -> ADP + H+ + L-Threonine O-3-phosphate | cytosol | 2.7.1.177 | - | -
alpha-ribazole 5-phosphate phosphatase | N1-(5-Phospho-alpha-D-ribosyl)-5,6-dimethylbenzimidazole + H2O -> phosphate + N1-(alpha-D-ribosyl)-5,6-dimethylbenzimidazole | cytosol | 3.1.3.- | EULG_RS14145 | -

Genes: 1068618.3.4124_35.peg, WP_001386777.1, 1068618.3.3037.peg, EULG_RS05655, WP_000951795.1, EULG_RS16925, 1068618.3.4123_37.peg, EULG_RS09950, EULG_RS20060, 1068618.3.3243_29.peg, EULG_RS22970, EULG_RS20140, EULG_RS14145, 1068618.3.459_1.peg

Subsystem: Vitamin B12 metabolism